AGORA2 Yersinia enterocolitica NFO: Heme synthesis
Organism: Yersinia enterocolitica NFO
9 reactions and 11 genes.

1. Ferrochelatase, Cytosol (FCLTc)
   Fe2+ + Protoporphyrin → 2 H+ + Protoheme  (cytosol)
   Genes: NFO_RS16045

2. Heme O synthase (HEMEOS), EC 2.5.1.-
   Farnesyl diphosphate + H2O + Protoheme → Heme O + Diphosphate  (cytosol)
   Genes: NFO_RS16335

3. glutamate-1-semialdehyde aminotransferase (G1SAT), EC 5.4.3.8
   L-Glutamate 1-semialdehyde ⇌ 5-Amino-4-oxopentanoate  (cytosol)
   Genes: NFO_RS10540

4. Porphobilinogen Synthase (PPBNGS), EC 4.2.1.24
   2 5-Amino-4-oxopentanoate → 2 H2O + H+ + Porphobilinogen  (cytosol)
   Genes: (NFO_RS08220 or WP_019080141.1) or WP_019080989.1

5. Hydroxymethylbilane Synthase (HMBS), EC 2.5.1.61, 4.3.1.8
   H2O + 4 Porphobilinogen → Hydroxymethylbilane + 4 Ammonium  (cytosol)
   Genes: NFO_RS08590

6. Uroporphyrinogen-Iii Synthase (UPP3S), EC 4.2.1.75
   Hydroxymethylbilane → H2O + Uroporphyrinogen III  (cytosol)
   Genes: NFO_RS08595 or WP_019080199.1

7. Uroporphyrinogen Decarboxylase (Uroporphyrinogen Iii) (UPPDC1), EC 4.1.1.37
   4 H+ + Uroporphyrinogen III → 4 CO2 + Coproporphyrinogen III  (cytosol)
   Genes: NFO_RS08960

8. Coproporphyrinogen Oxidase (O2 Required) (CPPPGO), EC 1.3.3.3
   Coproporphyrinogen III + 2 H+ + O2 → 2 CO2 + 2 H2O + Protoporphyrinogen IX  (cytosol)
   Genes: NFO_RS19395

9. uroporphyrinogen decarboxylase (uroporphyrinogen I) (UPPDC2b), EC 4.1.1.37
   UroporphyrinogenI + 4 H+ → 4 CO2 + Coproporphyrinogen I  (cytosol)
   Genes: NFO_RS08960